MethanosarcinaMazei.mdl (vicru93/Community-scale-metabolic-modelling-in-AD): methanofuran biosynthesis
Organism: an organism or community that the file does not name
6 reactions and 7 genes.
The model file names no subsystems; reactions are grouped by the subsystem or pathway that their identifiers have in BiGG, VMH, KEGG or MetaCyc, so a group may be only a fragment of its pathway.

1. [c0] (rxn43971_c0), EC 4.2.3.153
   2 Glyceraldehyde3-phosphate => 2 H2O + Phosphate + (4-formyl-2-furyl)methyl phosphate  (cytosol)
   Genes: Methanosarcina_Mazei_REF.CDS.226

2. rxn47122_c0, EC 2.6.1.108
   L-Alanine + (4-formyl-2-furyl)methyl phosphate => Pyruvate + 2-methylamine-furan phosphate  (cytosol)

3. [c0] (rxn48557_c0), EC 2.7.4.31
   ATP + H+ + 2-methylamine-furan phosphate <=> ADP + 5-(aminomethyl)-3-furanmethanol diphosphate  (cytosol)
   Genes: Methanosarcina_Mazei_REF.CDS.2788 and Methanosarcina_Mazei_REF.CDS.2788_mRNA

4. [c0] (rxn41725_c0), EC 2.5.1.131
   (2S)-2-azaniumyl-5-{[2-(4-hydroxyphenyl)ethyl]amino}-5-oxopentanoate + 5-(aminomethyl)-3-furanmethanol diphosphate => PPi + H+ + (2S)-2-azaniumyl-5-{[2-(4-{[5-(azaniumylmethyl)furan-3-yl]methoxy}phenyl)ethyl]amino}-5-oxopentanoate  (cytosol)
   Genes: Methanosarcina_Mazei_REF.CDS.2789_mRNA and Methanosarcina_Mazei_REF.CDS.2789

5. rxn42902_c0
   2 L-Glutamate + (2S)-2-azaniumyl-5-{[2-(4-{[5-(azaniumylmethyl)furan-3-yl]methoxy}phenyl)ethyl]amino}-5-oxopentanoate => 2 H2O + methanofuran b  (cytosol)

6. [c0] (rxn47516_c0), EC 6.3.4.24
   ATP + L-Glutamate + Tyramine => ADP + Phosphate + H+ + (2S)-2-azaniumyl-5-{[2-(4-hydroxyphenyl)ethyl]amino}-5-oxopentanoate  (cytosol)
   Genes: Methanosarcina_Mazei_REF.CDS.2790 and Methanosarcina_Mazei_REF.CDS.2790_mRNA